Thiamine metabolism in Desulfovibrio fairfieldensis
Subsystem of 44742.4 (emmamglass/ProbioticsAndWomensHealth), a genome-scale metabolic model of Desulfovibrio fairfieldensis. It holds 8 reactions and 8 genes.
The model file names no subsystems; reactions are grouped by the subsystem or pathway that their identifiers have in BiGG, VMH, KEGG or MetaCyc, so a group may be only a fragment of its pathway.
Gene identifiers with a prefix, such as dfi:AXF13_05800, appear to be sequence matches in KEGG and can belong to other species.

1. 1-Deoxy-D-Xylulose-5-Phosphate Synthase (rxn27845_c), EC 2.2.1.7
   Pyruvate + H+ + Glyceraldehyde3-phosphate -> CO2 + 1-deoxy-D-xylulose5-phosphate  (cytosol)
   Genes: dfi:AXF13_05800

2. Hydroxymethylpyrimidine Kinase (Phosphorylating) (rxn28046_c), EC 2.7.1.49
   Toxopyrimidine + ATP <-> ADP + H+ + 4-Amino-5-phosphomethyl-2-methylpyrimidine  (cytosol)
   Genes: dfi:AXF13_02560

3. Hydroxymethylpyrimidine Phosphokinase (rxn28109_c), EC 2.7.4.7
   4-Amino-5-phosphomethyl-2-methylpyrimidine + ATP <-> ADP + 4-Amino-2-methyl-5-diphosphomethylpyrimidine  (cytosol)
   Genes: dfi:AXF13_02560

4. Tmp-Ppase (rxn29006_c), EC 2.5.1.3
   4-Methyl-5--2-phosphoethyl-thiazole + 4-Amino-2-methyl-5-diphosphomethylpyrimidine + H+ <-> Thiamine phosphate + PPi  (cytosol)
   Genes: pow:IJ21_39240 or dfi:AXF13_12265

5. ATP:thiamin-phosphate phosphotransferase (rxn38718_c), EC 2.7.4.16
   ATP + Thiamine phosphate -> ADP + TPP  (cytosol)
   Genes: dfi:AXF13_12815 or pchi:PC41400_04875

6. Thiamin Diphosphate Phosphohydrolase (rxn31790_c), EC 3.6.1.15
   H2O + TPP <-> Phosphate + H+ + Thiamine phosphate  (cytosol)
   Genes: psuu:Psuf_007680

7. Rxnqt-4191.D (rxn33098_c), EC 3.1.3.-, 3.1.3.100, 3.1.3.2
   H2O + Thiamine phosphate -> Thiamin + Phosphate + H+  (cytosol)
   Genes: psuu:Psuf_007680

8. Hydroxyethylthiazole Kinase (rxn31983_c), EC 2.7.1.50
   4-Methyl-5--2-hydroxyethyl-thiazole + ATP <-> ADP + H+ + 4-Methyl-5--2-phosphoethyl-thiazole  (cytosol)
   Genes: dfi:AXF13_00360

Genes: pow:IJ21_39240, dfi:AXF13_12265, dfi:AXF13_05800, dfi:AXF13_12815, pchi:PC41400_04875, dfi:AXF13_02560, dfi:AXF13_00360, psuu:Psuf_007680